Cardiolipin Biosynthesis CL(20:2(11Z,14Z)/18:0/14:0/16:0) (PW324018)

Organism: Mus musculus
Category: Metabolic
Propagated by homology from PW239898

Description:
Cardiolipin (CL) is an important component of the inner mitochondrial membrane where it constitutes about 20% of the total lipid composition. It is essential for the optimal function of numerous enzymes that are involved in mitochondrial energy metabolism (Wikipedia). Cardiolipin biosynthesis occurs mainly in the mitochondria, but there also exists an alternative synthesis route for CDP-diacylglycerol that takes place in the endoplasmic reticulum. This second route may supplement this pathway. All membrane-localized enzymes are coloured dark green in the image. First, dihydroxyacetone phosphate (or glycerone phosphate) from glycolysis is used by the cytosolic enzyme glycerol-3-phosphate dehydrogenase [NAD(+)] to synthesize sn-glycerol 3-phosphate. Second, the mitochondrial outer membrane enzyme glycerol-3-phosphate acyltransferase esterifies an acyl-group to the sn-1 position of sn-glycerol 3-phosphate to form 1-acyl-sn-glycerol 3-phosphate (lysophosphatidic acid or LPA). Third, the enzyme 1-acyl-sn-glycerol-3-phosphate acyltransferase converts LPA into phosphatidic acid (PA or 1,2-diacyl-sn-glycerol 3-phosphate) by esterifying an acyl-group to the sn-2 position of the glycerol backbone. PA is then transferred to the inner mitochondrial membrane to continue cardiolipin synthesis. Fourth, magnesium-dependent phosphatidate cytidylyltransferase catalyzes the conversion of PA into CDP-diacylglycerol. Fifth, CDP-diacylglycerol--glycerol-3-phosphate 3-phosphatidyltransferase synthesizes phosphatidylglycerophosphate (PGP). Sixth, phosphatidylglycerophosphatase and protein-tyrosine phosphatase dephosphorylates PGP to form phosphatidylglycerol (PG). Last, cardiolipin synthase catalyzes the synthesis of cardiolipin by transferring a phosphatidyl group from a second CDP-diacylglycerol to PG. It requires a divalent metal cation cofactor.

Reactions among these elements:
1. Dihydroxyacetone phosphate + NADH => Glycerol 3-phosphate + NAD; enzyme: Glycerol-3-phosphate dehydrogenase [NAD(+)], cytoplasmic (Gpd1)
2. Eicosadienoyl-CoA + Glycerol 3-phosphate => Coenzyme A + LysoPA(20:2(11Z,14Z)/0:0); enzyme: Glycerol-3-phosphate acyltransferase (Gpam)

Proteins:
Glycerol-3-phosphate dehydrogenase [NAD(+)], cytoplasmic (Gpd1, P13707); Glycerol-3-phosphate dehydrogenase [NAD(+)], cytoplasmic (Gpd1, Q5DTS5); 1-Acyl-sn-glycerol-3-phosphate acyltransferase epsilon (Agpat5, Q9D1E8); 1-acyl-sn-glycerol-3-phosphate acyltransferase epsilon (Agpat5, Q8CGN6); Phosphatidate cytidylyltransferase 2 (Cds2, Q99L43); Phosphatidate cytidylyltransferase 2 (Cds2, Q6NSU1); CDP-diacylglycerol--glycerol-3-phosphate 3-phosphatidyltransferase, mitochondrial (Pgs1, Q8BHF7); CDP-diacylglycerol--glycerol-3-phosphate 3-phosphatidyltransferase, mitochondrial (Pgs1, Q8R4R7); Phosphatidylglycerophosphatase and protein-tyrosine phosphatase 1 (Ptpmt1, Q66GT5); Phosphatidylglycerophosphatase and protein-tyrosine phosphatase 1 (Ptpmt1, Q9D622); Glycerol-3-phosphate acyltransferase; Cardiolipin synthase

Genes in the diagram:
Gpam, Crls1

Metabolites:
CDP-DG(14:0/16:0); Coenzyme A; Cytidine monophosphate; Cytidine triphosphate; Dihydroxyacetone phosphate; Eicosadienoyl-CoA; Glycerol 3-phosphate; Hydrogen Ion; LysoPA(20:2(11Z,14Z)/0:0); NAD; NADH; PA(20:2(11Z,14Z)/18:0); PG(16:0/16:0); Phosphate; Pyrophosphate; Stearoyl-CoA; Water